One subsystem of KBase model GCF_000699505.1, a genome-scale metabolic model of Rhodoluna lacicola: 11 reactions and 8 genes.
The model file names no subsystems; reactions are grouped by the subsystem or pathway that their identifiers have in BiGG, VMH, KEGG or MetaCyc, so a group may be only a fragment of its pathway.

1. CoA:apo-[acyl-carrier-protein] pantetheinephosphotransferase, EC 2.7.8.-, 2.7.8.7
   CoA + apo-ACP <-> Adenosine 3-5-bisphosphate + ACP  (cytosol)
   Genes: RHOLA_RS05990
   KEGG R01625

2. ATP:pantothenate 4'-phosphotransferase, EC 2.7.1.33
   ATP + PAN <-> ADP + H+ + 4-phosphopantothenate  (cytosol)
   Genes: RHOLA_RS06000
   KEGG R03018

3. (R)-4'-Phosphopantothenate:L-cysteine ligase, EC 6.3.2.5
   CTP + L-Cysteine + 4-phosphopantothenate -> PPi + CMP + 2 H+ + (R)-4'-Phosphopantothenoyl-L-cysteine  (cytosol)
   Genes: RHOLA_RS03705
   KEGG R04231

4. N-[(R)-4'-Phosphopantothenoyl]-L-cysteine carboxy-lyase, EC 4.1.1.36
   H+ + (R)-4'-Phosphopantothenoyl-L-cysteine -> CO2 + Phosphopantetheine  (cytosol)
   Genes: RHOLA_RS03705
   KEGG R03269

5. ATP:pantetheine-4'-phosphate adenylyltransferase, EC 2.7.7.3
   ATP + Phosphopantetheine <-> PPi + Dephospho-CoA  (cytosol)
   Genes: RHOLA_RS04530
   KEGG R03035

6. ATP:dephospho-CoA 3'-phosphotransferase, EC 2.7.1.24
   ATP + Dephospho-CoA -> ADP + CoA + H+  (cytosol)
   Genes: RHOLA_RS03825
   KEGG R00130

7. (R)-4'-Phosphopantothenate:L-cysteine ligase, EC 6.3.2.5, 6.3.2.51
   ATP + L-Cysteine + 4-phosphopantothenate -> PPi + AMP + 2 H+ + (R)-4'-Phosphopantothenoyl-L-cysteine  (cytosol)
   Genes: RHOLA_RS03705
   KEGG R04230

8. (R)-Pantoate:NADP+ 2-oxidoreductase, EC 1.1.1.169
   NADP + Pantoate <-> NADPH + H+ + 2-Dehydropantoate  (cytosol)
   Genes: RHOLA_RS05375
   KEGG R02472

9. 5,10-Methylenetetrahydrofolate:3-methyl-2-oxobutanoate hydroxymethyltransferase, EC 2.1.2.11
   H2O + 3-Methyl-2-oxobutanoate + 5-10-Methylenetetrahydrofolate <-> Tetrahydrofolate + 2-Dehydropantoate  (cytosol)
   Genes: RHOLA_RS03295
   KEGG R01226

10. 2,3-Dihydroxy-3-methylbutanoate:NADP+ oxidoreductase (isomerizing), EC 1.1.1.86
   NADPH + H+ + ALCTT <-> NADP + 2,3-Dihydroxy-isovalerate  (cytosol)
   Genes: RHOLA_RS05375
   KEGG R03051

11. 2,3-Dihydroxy-3-methylbutanoate hydro-lyase, EC 4.2.1.9
   2,3-Dihydroxy-isovalerate -> H2O + 3-Methyl-2-oxobutanoate  (cytosol)
   Genes: RHOLA_RS05390
   KEGG R01209

Subsystem: Pantothenate and CoA biosynthesis